One subsystem of faecalibacterium_taiwanense (brovolia/bacmodel), a genome-scale metabolic model of Faecalibacterium taiwanense: 6 reactions and 3 genes.

reaction | equation | compartment | EC | gene rule | PMID
ATP:acetate phosphotransferase | ATP + Acetate <=> ADP + Acetylphosphate | cytosol | 2.7.2.1 | scaffold5_size311984_32 | -
Formate:tetrahydrofolate ligase (ADP-forming) | ATP + Formate + Tetrahydrofolate => Phosphate + ADP + 10-Formyltetrahydrofolate | cytosol | 6.3.4.3 | scaffold1_size448814_251 | -
5,10-Methenyltetrahydrofolate 5-hydrolase(decyclizing) | H2O + 5-10-Methenyltetrahydrofolate <=> H+ + 10-Formyltetrahydrofolate | cytosol | 3.5.4.9 | scaffold3_size318724_206 | -
5,10-methylenetetrahydrofolate:NADP+ oxidoreductase | NADP + 5-10-Methylenetetrahydrofolate <=> NADPH + 5-10-Methenyltetrahydrofolate | cytosol | 1.5.1.5 | scaffold3_size318724_206 | -
ATP:propanoate phosphotransferase | ATP + Propionate <=> ADP + Propionyl phosphate | cytosol | 2.7.2.15, 2.7.2.1 | scaffold5_size311984_32 | -
pyruvate ferredoxin oxidoreductase | H+ + CO2 + Acetyl-CoA + 2 Reducedferredoxin <=> Pyruvate + CoA + 2 Oxidizedferredoxin | cytosol | 1.2.7.1 | - | -

Genes: scaffold5_size311984_32, scaffold1_size448814_251, scaffold3_size318724_206

Subsystem: reductive glycine pathway of autotrophic CO2 fixation